Post-synaptic neuron GSMM (SchroederLabWSU/ecMMU1868-TPS): Pyrimidine catabolism
Organism: Mus musculus
93 reactions and 29 genes.

1. Cytosine deaminase (CSND), EC 3.5.4.1
   Cytosine + H2O + H+ + 0.910841 prot_standard => Ammonium + Uracil  (cytoplasm)
   Rhea 20605, 20606; KEGG R00974; MetaNetX MNXR96927

2. Dihydrouracil dehydrogenase (NADP) (reversible) (DURAD_REV), EC 1.3.1.2
   H+ + NADPH + 1.98885 prot_Q8BW32 + Uracil => 5,6-Dihydrouracil + NADP+  (cytoplasm)
   Genes: Dpyd
   Rhea 18093, 18094; KEGG R00978; MetaNetX MNXR97814

3. Dihydropyrimidinase (5,6-dihydrouracil) (DHPM1_EXP_1), EC 3.5.2.2
   5,6-Dihydrouracil + H2O + 2.44006 prot_F6ZLZ4 => N-Carbamoyl-Beta-Alaninate + H+  (cytoplasm)
   Genes: Dpys
   Rhea 16121, 16122; KEGG R02269; MetaNetX MNXR97432

4. B-ureidopropionase (UPPN), EC 3.5.1.6
   N-Carbamoyl-Beta-Alaninate + H2O + 2 H+ + 20.3412 prot_Q3UEK4 => Beta-Alanine + CO2 + Ammonium  (cytoplasm)
   Genes: Upb1
   Rhea 11184, 11185; KEGG R00905; MetaNetX MNXR96347

5. Dihydropyrimidinase (5,6-dihydrouracil) (DHPM1_EXP_2), EC 3.5.2.2
   5,6-Dihydrouracil + H2O + 6.2807 prot_Q3TAS8 => N-Carbamoyl-Beta-Alaninate + H+  (cytoplasm)
   Genes: Dpysl3
   Rhea 16121, 16122; KEGG R02269; MetaNetX MNXR97432

6. Dihydropyrimidinase (5,6-dihydrouracil) (DHPM1_EXP_3), EC 3.5.2.2
   5,6-Dihydrouracil + H2O + 91.4156 prot_A0AAQ4VMY7 => N-Carbamoyl-Beta-Alaninate + H+  (cytoplasm)
   Genes: Dpysl2
   Rhea 16121, 16122; KEGG R02269; MetaNetX MNXR97432

7. Dihydrouracil dehydrogenase (NADP) (DURAD), EC 1.3.1.2
   5,6-Dihydrouracil + NADP+ + 2.36334 prot_Q8BW32 => H+ + NADPH + Uracil  (cytoplasm)
   Genes: Dpyd
   Rhea 18093, 18094; KEGG R00978; MetaNetX MNXR97814

8. Pyrimidine-nucleoside phosphorylase (uracil) (reversible) (PYNP2r_REV_EXP_1), EC 2.4.2.2, 2.4.2.3
   0.0279137 prot_Q5SUC8 + Alpha-D-Ribose 1-Phosphate + Uracil => Orthophosphate + Uridine  (cytoplasm)
   Genes: Upp1
   Rhea 24388, 24389; KEGG R01876; MetaNetX MNXR103377

9. Pyrimidine-nucleoside phosphorylase (uracil) (PYNP2r_EXP_1), EC 2.4.2.2, 2.4.2.3
   Orthophosphate + 0.263742 prot_Q5SUC8 + Uridine => Alpha-D-Ribose 1-Phosphate + Uracil  (cytoplasm)
   Genes: Upp1
   Rhea 24388, 24389; KEGG R01876; MetaNetX MNXR103377

10. Pyrimidine-nucleoside phosphorylase (uracil) (reversible) (PYNP2r_REV_EXP_2), EC 2.4.2.2, 2.4.2.3
   0.0260425 prot_A0A2R8VHC9 + Alpha-D-Ribose 1-Phosphate + Uracil => Orthophosphate + Uridine  (cytoplasm)
   Genes: Upp2
   Rhea 24388, 24389; KEGG R01876; MetaNetX MNXR103377

11. Pyrimidine-nucleoside phosphorylase (uracil) (PYNP2r_EXP_2), EC 2.4.2.2, 2.4.2.3
   Orthophosphate + 0.246062 prot_A0A2R8VHC9 + Uridine => Alpha-D-Ribose 1-Phosphate + Uracil  (cytoplasm)
   Genes: Upp2
   Rhea 24388, 24389; KEGG R01876; MetaNetX MNXR103377

12. Dihydrouracil dehydrogenase (NAD) (DURADx), EC 1.3.1.1
   5,6-Dihydrouracil + NAD+ + 0.910841 prot_standard => H+ + NADH + Uracil  (cytoplasm)
   Rhea 20189, 20190; KEGG R00977; MetaNetX MNXR97816

13. DUTP diphosphatase (DUTPDP), EC 3.6.1.-, 3.6.1.23, 3.6.1.9
   Deoxyuridine-5'-Triphosphate + H2O + 0.910841 prot_standard => Deoxyuridine-5'-Monophosphate + H+ + Diphosphate  (cytoplasm)
   Rhea 10248, 10249; KEGG R02100; MetaNetX MNXR97822

14. DCMP deaminase (reversible) (DCMPDA_REV), EC 3.5.4.12
   Deoxyuridine-5'-Monophosphate + Ammonium + 0.00313254 prot_G3UYA2 => Deoxycytidylic Acid + H2O + H+  (cytoplasm)
   Genes: Dctd
   Rhea 22924, 22925; KEGG R01663; MetaNetX MNXR97185

15. DCMP deaminase (DCMPDA), EC 3.5.4.12
   Deoxycytidylic Acid + H2O + H+ + 0.00313254 prot_G3UYA2 => Deoxyuridine-5'-Monophosphate + Ammonium  (cytoplasm)
   Genes: Dctd
   Rhea 22924, 22925; KEGG R01663; MetaNetX MNXR97185

16. 5'-nucleotidase (dUMP) (NTD1_EXP_1), EC 3.1.3.5, 3.1.3.89
   Deoxyuridine-5'-Monophosphate + H2O + 5.34167 prot_Q9JM14 => Deoxyuridine + Orthophosphate  (cytoplasm)
   Genes: Nt5c
   Rhea 29355, 29356; KEGG R02102; MetaNetX MNXR102028

17. 5'-nucleotidase (dUMP) (NTD1_EXP_2), EC 3.1.3.5, 3.1.3.89
   Deoxyuridine-5'-Monophosphate + H2O + 1.3581 prot_A0A0N4SVS9 => Deoxyuridine + Orthophosphate  (cytoplasm)
   Genes: Nt5c3
   Rhea 29355, 29356; KEGG R02102; MetaNetX MNXR102028

18. 5'-nucleotidase (dCMP) (NTD3_EXP_1), EC 3.1.3.5, 3.1.3.89
   Deoxycytidylic Acid + H2O + 2.74626 prot_A0A1W2P6J4 => Deoxycytidine + Orthophosphate  (cytoplasm)
   Genes: Nt5c1b
   Rhea 29363, 29364; KEGG R01664; MetaNetX MNXR102033

19. Deoxycytidine kinase (ADADir), EC 2.7.1.145, 2.7.1.213, 2.7.1.74
   ATP + Deoxycytidine + 0.000107517 prot_Q80US6 => ADP + Deoxycytidylic Acid + H+  (cytoplasm)
   Genes: Dck
   Rhea 46040, 46041; KEGG R01666; MetaNetX MNXR95433

20. 5'-nucleotidase (dCMP) (NTD3_EXP_2), EC 3.1.3.5, 3.1.3.89
   Deoxycytidylic Acid + H2O + 28.7831 prot_Q9JM14 => Deoxycytidine + Orthophosphate  (cytoplasm)
   Genes: Nt5c
   Rhea 29363, 29364; KEGG R01664; MetaNetX MNXR102033

21. Deoxycytidine deaminase (DCYTD_EXP_1), EC 3.5.4.5
   Deoxycytidine + H2O + H+ + 382.92 prot_Q8R219 => Deoxyuridine + Ammonium  (cytoplasm)
   Genes: Cda
   Rhea 13433, 13434; KEGG R02485; MetaNetX MNXR97207

22. Deoxycytidine deaminase (DCYTD_EXP_2), EC 3.5.4.5
   Deoxycytidine + H2O + H+ + 4.1859 prot_E0CXQ9 => Deoxyuridine + Ammonium  (cytoplasm)
   Genes: Aicda
   Rhea 13433, 13434; KEGG R02485; MetaNetX MNXR97207

23. 5'-nucleotidase (dCMP) (NTD3_EXP_3), EC 3.1.3.5, 3.1.3.89
   Deoxycytidylic Acid + H2O + 0.11386 prot_P43081 => Deoxycytidine + Orthophosphate  (cytoplasm)
   Genes: Guca1a
   Rhea 29363, 29364; KEGG R01664; MetaNetX MNXR102033

24. 5'-nucleotidase (dCMP) (NTD3_EXP_4), EC 3.1.3.5, 3.1.3.89
   Deoxycytidylic Acid + H2O + 9.4162 prot_A3KFX0 => Deoxycytidine + Orthophosphate  (cytoplasm)
   Genes: Nt5c1a
   Rhea 29363, 29364; KEGG R01664; MetaNetX MNXR102033

25. 5'-nucleotidase (dCMP) (NTD3_EXP_5), EC 3.1.3.5, 3.1.3.89
   Deoxycytidylic Acid + H2O + 0.022587 prot_A0A0N4SVS9 => Deoxycytidine + Orthophosphate  (cytoplasm)
   Genes: Nt5c3
   Rhea 29363, 29364; KEGG R01664; MetaNetX MNXR102033

26. 5'-nucleotidase (dCMP) (NTD3_EXP_6), EC 3.1.3.5, 3.1.3.89
   Deoxycytidylic Acid + H2O + 14.7833 prot_Q61503 => Deoxycytidine + Orthophosphate  (cytoplasm)
   Genes: Nt5e
   Rhea 29363, 29364; KEGG R01664; MetaNetX MNXR102033

27. 5'-nucleotidase (UMP) (NTD2), EC 3.1.3.5
   H2O + 0.0313156 prot_A0A0N4SVS9 + Uridine-5'-Monophosphate => Orthophosphate + Uridine  (cytoplasm)
   Genes: Nt5c3
   Rhea 29359, 29360; KEGG R00963; MetaNetX MNXR102032

28. 5'-nucleotidase (UMP), lysosome (NTD2l_EXP_1), EC 3.1.3.5
   H2O [lysosome] + 0.0254192 prot_A0A5F8MPS7 [cytoplasm] + Uridine-5'-Monophosphate [lysosome] => Orthophosphate [lysosome] + Uridine [lysosome]
   Genes: Acp2
   Rhea 29359, 29360; KEGG R00963; MetaNetX MNXR102032

29. 5'-nucleotidase (UMP), lysosome (NTD2l_EXP_2), EC 3.1.3.5
   H2O [lysosome] + 10.1197 prot_Q8CE08 [cytoplasm] + Uridine-5'-Monophosphate [lysosome] => Orthophosphate [lysosome] + Uridine [lysosome]
   Genes: Acp3
   Rhea 29359, 29360; KEGG R00963; MetaNetX MNXR102032

30. 5'-nucleotidase (UMP), lysosome (NTD2l_EXP_3), EC 3.1.3.5
   H2O [lysosome] + 0.0244081 prot_Q8BP40 [cytoplasm] + Uridine-5'-Monophosphate [lysosome] => Orthophosphate [lysosome] + Uridine [lysosome]
   Genes: Acp6
   Rhea 29359, 29360; KEGG R00963; MetaNetX MNXR102032

31. 5'-nucleotidase (UMP), lysosome (NTD2l_EXP_4), EC 3.1.3.5
   H2O [lysosome] + 0.0188638 prot_Q05117 [cytoplasm] + Uridine-5'-Monophosphate [lysosome] => Orthophosphate [lysosome] + Uridine [lysosome]
   Genes: Acp5
   Rhea 29359, 29360; KEGG R00963; MetaNetX MNXR102032

32. 5'-nucleotidase (CMP) (NTD4_EXP_1), EC 3.1.3.5, 3.1.3.91
   Cytidine 5'-Monophosphate + H2O + 0.0186565 prot_A0A0N4SVS9 => Cytidine + Orthophosphate  (cytoplasm)
   Genes: Nt5c3
   Rhea 29367, 29368; KEGG R00511; MetaNetX MNXR102034

33. Cytidine deaminase (CYTD_EXP_1), EC 3.5.4.5
   Cytidine + H2O + H+ + 359.944 prot_Q8R219 => Ammonium + Uridine  (cytoplasm)
   Genes: Cda
   Rhea 16069, 16070; KEGG R01878; MetaNetX MNXR97039

34. Cytidine deaminase (CYTD_EXP_2), EC 3.5.4.5
   Cytidine + H2O + H+ + 1.47367 prot_E0CXQ9 => Ammonium + Uridine  (cytoplasm)
   Genes: Aicda
   Rhea 16069, 16070; KEGG R01878; MetaNetX MNXR97039

35. 5'-nucleotidase (CMP) (NTD4_EXP_2), EC 3.1.3.5, 3.1.3.91
   Cytidine 5'-Monophosphate + H2O + 0.295295 prot_A0A494BAN2 => Cytidine + Orthophosphate  (cytoplasm)
   Genes: Nt5c2
   Rhea 29367, 29368; KEGG R00511; MetaNetX MNXR102034

36. 5'-nucleotidase (CMP) (NTD4_EXP_3), EC 3.1.3.5, 3.1.3.91
   Cytidine 5'-Monophosphate + H2O + 9.4162 prot_A3KFX0 => Cytidine + Orthophosphate  (cytoplasm)
   Genes: Nt5c1a
   Rhea 29367, 29368; KEGG R00511; MetaNetX MNXR102034

37. 5'-nucleotidase (CMP) (NTD4_EXP_4), EC 3.1.3.5, 3.1.3.91
   Cytidine 5'-Monophosphate + H2O + 12.8046 prot_Q9JM14 => Cytidine + Orthophosphate  (cytoplasm)
   Genes: Nt5c
   Rhea 29367, 29368; KEGG R00511; MetaNetX MNXR102034

38. 5'-nucleotidase (CMP) (NTD4_EXP_5), EC 3.1.3.5, 3.1.3.91
   Cytidine 5'-Monophosphate + H2O + 14.7833 prot_Q61503 => Cytidine + Orthophosphate  (cytoplasm)
   Genes: Nt5e
   Rhea 29367, 29368; KEGG R00511; MetaNetX MNXR102034

39. 5'-nucleotidase (CMP) (NTD4_EXP_6), EC 3.1.3.5, 3.1.3.91
   Cytidine 5'-Monophosphate + H2O + 1.6975 prot_A0A1W2P6J4 => Cytidine + Orthophosphate  (cytoplasm)
   Genes: Nt5c1b
   Rhea 29367, 29368; KEGG R00511; MetaNetX MNXR102034

40. 5'-nucleotidase (CMP), lysosome (NTD4l_EXP_1), EC 3.1.3.5, 3.1.3.91
   Cytidine 5'-Monophosphate [lysosome] + H2O [lysosome] + 0.0254192 prot_A0A5F8MPS7 [cytoplasm] => Cytidine [lysosome] + Orthophosphate [lysosome]
   Genes: Acp2
   Rhea 29367, 29368; KEGG R00511; MetaNetX MNXR102034

41. 5'-nucleotidase (CMP), lysosome (NTD4l_EXP_2), EC 3.1.3.5, 3.1.3.91
   Cytidine 5'-Monophosphate [lysosome] + H2O [lysosome] + 10.1197 prot_Q8CE08 [cytoplasm] => Cytidine [lysosome] + Orthophosphate [lysosome]
   Genes: Acp3
   Rhea 29367, 29368; KEGG R00511; MetaNetX MNXR102034

42. 5'-nucleotidase (CMP), lysosome (NTD4l_EXP_3), EC 3.1.3.5, 3.1.3.91
   Cytidine 5'-Monophosphate [lysosome] + H2O [lysosome] + 0.0244081 prot_Q8BP40 [cytoplasm] => Cytidine [lysosome] + Orthophosphate [lysosome]
   Genes: Acp6
   Rhea 29367, 29368; KEGG R00511; MetaNetX MNXR102034

43. 5'-nucleotidase (CMP), lysosome (NTD4l_EXP_4), EC 3.1.3.5, 3.1.3.91
   Cytidine 5'-Monophosphate [lysosome] + H2O [lysosome] + 0.0188638 prot_Q05117 [cytoplasm] => Cytidine [lysosome] + Orthophosphate [lysosome]
   Genes: Acp5
   Rhea 29367, 29368; KEGG R00511; MetaNetX MNXR102034

44. 5'-nucleotidase (dTMP) (NTD5_EXP_1), EC 3.1.3.35, 3.1.3.5, 3.1.3.89
   Deoxythymidine-5'-Phosphate + H2O + 5.34167 prot_Q9JM14 => Orthophosphate + Thymidine  (cytoplasm)
   Genes: Nt5c
   Rhea 11080, 11081; KEGG R01569; MetaNetX MNXR102035

45. Thymidine phosphorylase (TMDPP), EC 2.4.2.2, 2.4.2.4
   Orthophosphate + 0.880454 prot_Q9D6E8 + Thymidine => 2-Deoxy-D-Ribose 1-Phosphate + Thymine  (cytoplasm)
   Genes: Tymp
   Rhea 16037, 16038; KEGG R01570; MetaNetX MNXR104887

46. 2-deoxy-D-ribose 1-phosphate phosphorylase (2DR1PP)
   2-Deoxy-D-Ribose 1-Phosphate + H2O + 0.910841 prot_standard => 2-Deoxy-D-Ribose + Orthophosphate  (cytoplasm)
   MetaNetX MNXR94795

47. Thymidine phosphorylase (reversible) (TMDPP_REV), EC 2.4.2.2, 2.4.2.4
   2-Deoxy-D-Ribose 1-Phosphate + 416.282 prot_Q9D6E8 + Thymine => Orthophosphate + Thymidine  (cytoplasm)
   Genes: Tymp
   Rhea 16037, 16038; KEGG R01570; MetaNetX MNXR104887

48. Dihydrothymin dehydrogenase (NADP) (reversible) (DURAD2_REV), EC 1.3.1.2
   H+ + NADPH + 3.03788 prot_Q8BW32 + Thymine => 5,6-Dihydrothymine + NADP+  (cytoplasm)
   Genes: Dpyd
   MetaNetX MNXR97815

49. Dihydropyrimidinase (dihydrothymine) (DHPM2), EC 3.5.2.2
   5,6-Dihydrothymine + H2O + 0.0139706 prot_F6ZLZ4 => 3-Ureidoisobutyrate + H+  (cytoplasm)
   Genes: Dpys
   Rhea 37335, 37336; MetaNetX MNXR97433

50. Beta-ureidopropionase (D-3-amino-isobutanoate forming) (BUP2)
   3-Ureidoisobutyrate + H2O + 2 H+ + 20.3412 prot_Q3UEK4 => D-3-Amino-Isobutanoate + CO2 + Ammonium  (cytoplasm)
   Genes: Upb1
   MetaNetX MNXR96346

51. Dihydrothymin dehydrogenase (NADP) (DURAD2), EC 1.3.1.2
   5,6-Dihydrothymine + NADP+ + 2.36334 prot_Q8BW32 => H+ + NADPH + Thymine  (cytoplasm)
   Genes: Dpyd
   MetaNetX MNXR97815

52. 5,6-Dihydrothymine:NAD+ oxidoreductase Pyrimidine metabolism EC:1.3.1.1 (r0330)
   H+ + NADH + 0.910841 prot_standard + Thymine => 5,6-Dihydrothymine + NAD+  (cytoplasm)
   Rhea 28791, 28792; KEGG R01414; MetaNetX MNXR105323

53. 5'-nucleotidase (dTMP) (NTD5_EXP_2), EC 3.1.3.35, 3.1.3.5, 3.1.3.89
   Deoxythymidine-5'-Phosphate + H2O + 2.07361 prot_A0A494BAN2 => Orthophosphate + Thymidine  (cytoplasm)
   Genes: Nt5c2
   Rhea 11080, 11081; KEGG R01569; MetaNetX MNXR102035

54. 5'-nucleotidase (dTMP) (NTD5_EXP_3), EC 3.1.3.35, 3.1.3.5, 3.1.3.89
   Deoxythymidine-5'-Phosphate + H2O + 9.4162 prot_A3KFX0 => Orthophosphate + Thymidine  (cytoplasm)
   Genes: Nt5c1a
   Rhea 11080, 11081; KEGG R01569; MetaNetX MNXR102035

55. 5'-nucleotidase (dTMP) (NTD5_EXP_4), EC 3.1.3.35, 3.1.3.5, 3.1.3.89
   Deoxythymidine-5'-Phosphate + H2O + 1.3581 prot_A0A0N4SVS9 => Orthophosphate + Thymidine  (cytoplasm)
   Genes: Nt5c3
   Rhea 11080, 11081; KEGG R01569; MetaNetX MNXR102035

56. 5'-nucleotidase (dTMP) (NTD5_EXP_5), EC 3.1.3.35, 3.1.3.5, 3.1.3.89
   Deoxythymidine-5'-Phosphate + H2O + 14.7833 prot_Q61503 => Orthophosphate + Thymidine  (cytoplasm)
   Genes: Nt5e
   Rhea 11080, 11081; KEGG R01569; MetaNetX MNXR102035

57. 5'-nucleotidase (dTMP) (NTD5_EXP_6), EC 3.1.3.35, 3.1.3.5, 3.1.3.89
   Deoxythymidine-5'-Phosphate + H2O + 8.00694 prot_A0A1W2P6J4 => Orthophosphate + Thymidine  (cytoplasm)
   Genes: Nt5c1b
   Rhea 11080, 11081; KEGG R01569; MetaNetX MNXR102035

58. 5'-nucleotidase (dTMP), lysosomal (NTD5l_EXP_1), EC 3.1.3.35, 3.1.3.5, 3.1.3.89
   Deoxythymidine-5'-Phosphate [lysosome] + H2O [lysosome] + 0.0254192 prot_A0A5F8MPS7 [cytoplasm] => Orthophosphate [lysosome] + Thymidine [lysosome]
   Genes: Acp2
   Rhea 11080, 11081; KEGG R01569; MetaNetX MNXR102035

59. 5'-nucleotidase (dTMP), lysosomal (NTD5l_EXP_2), EC 3.1.3.35, 3.1.3.5, 3.1.3.89
   Deoxythymidine-5'-Phosphate [lysosome] + H2O [lysosome] + 10.1197 prot_Q8CE08 [cytoplasm] => Orthophosphate [lysosome] + Thymidine [lysosome]
   Genes: Acp3
   Rhea 11080, 11081; KEGG R01569; MetaNetX MNXR102035

60. 5'-nucleotidase (dTMP), lysosomal (NTD5l_EXP_3), EC 3.1.3.35, 3.1.3.5, 3.1.3.89
   Deoxythymidine-5'-Phosphate [lysosome] + H2O [lysosome] + 0.0244081 prot_Q8BP40 [cytoplasm] => Orthophosphate [lysosome] + Thymidine [lysosome]
   Genes: Acp6
   Rhea 11080, 11081; KEGG R01569; MetaNetX MNXR102035

61. 5'-nucleotidase (dTMP), lysosomal (NTD5l_EXP_4), EC 3.1.3.35, 3.1.3.5, 3.1.3.89
   Deoxythymidine-5'-Phosphate [lysosome] + H2O [lysosome] + 0.0188638 prot_Q05117 [cytoplasm] => Orthophosphate [lysosome] + Thymidine [lysosome]
   Genes: Acp5
   Rhea 11080, 11081; KEGG R01569; MetaNetX MNXR102035

62. Uridine triphosphate pyrophosphohydrolase Pyrimidine metabolism EC:3.6.1.19 (r0166), EC 3.6.1.8, 3.6.1.9
   H2O [extracellular] + 0.0135468 prot_Q60I30 [cytoplasm] + Uridine-5'-TrIphosphate [extracellular] => H+ [extracellular] + Diphosphate [extracellular] + Uridine-5'-Monophosphate [extracellular]
   Genes: Itpa
   Rhea 29395, 29396; KEGG R00662; MetaNetX MNXR102055

63. 5,6-Dihydrothymine:NAD+ oxidoreductase Pyrimidine metabolism EC:1.3.1.1 (r0331)
   H+ [mitochondrion] + NADH [mitochondrion] + 0.910841 prot_standard [cytoplasm] + Thymine [mitochondrion] => 5,6-Dihydrothymine [mitochondrion] + NAD+ [mitochondrion]
   Rhea 28791, 28792; KEGG R01414; MetaNetX MNXR105323

64. D-3-Amino-isobutanoate:pyruvate aminotransferase, mitochondrial (D3AIBTm), EC 2.6.1.40
   D-3-Amino-Isobutanoate [mitochondrion] + 44.0185 prot_B7ZP16 [cytoplasm] + Pyruvate [mitochondrion] => 2-Methyl-3-Oxopropanoate [mitochondrion] + L-Alanine [mitochondrion]
   Genes: Agxt2
   MetaNetX MNXR97068

65. D-3-Amino-isobutanoate:pyruvate aminotransferase, mitochondrial (reversible) (D3AIBTm_REV), EC 2.6.1.40
   2-Methyl-3-Oxopropanoate [mitochondrion] + L-Alanine [mitochondrion] + 0.352148 prot_B7ZP16 [cytoplasm] => D-3-Amino-Isobutanoate [mitochondrion] + Pyruvate [mitochondrion]
   Genes: Agxt2
   MetaNetX MNXR97068

66. (R)-3-Amino-2-methylpropanoate:2-oxoglutarate aminotransferase EC:2.6.1.22 (r0483)
   D-3-Amino-Isobutanoate [mitochondrion] + 2-Oxoglutarate [mitochondrion] + 10.8399 prot_F6RN86 [cytoplasm] => 2-Methyl-3-Oxopropanoate [mitochondrion] + L-Glutamate [mitochondrion]
   Genes: Abat
   MetaNetX MNXR105346

67. (R)-3-Amino-2-methylpropanoate:2-oxoglutarate aminotransferase EC:2.6.1.22 (reversible) (r0483_REV)
   2-Methyl-3-Oxopropanoate [mitochondrion] + L-Glutamate [mitochondrion] + 1.86179 prot_F6RN86 [cytoplasm] => D-3-Amino-Isobutanoate [mitochondrion] + 2-Oxoglutarate [mitochondrion]
   Genes: Abat
   MetaNetX MNXR105346

68. CDP diphosphohydrolase Pyrimidine metabolism EC:3.6.1.5 (r0139_EXP_1), EC 3.6.1.6
   Cytidine-5'-DIphosphate [extracellular] + H2O [extracellular] + 0.00221415 prot_D6RFA9 [cytoplasm] => Cytidine 5'-Monophosphate [extracellular] + H+ [extracellular] + Orthophosphate [extracellular]
   Genes: Entpd1
   KEGG R00514; MetaNetX MNXR96559

69. CDP diphosphohydrolase Pyrimidine metabolism EC:3.6.1.5 (reversible) (r0139_REV_EXP_1), EC 3.6.1.6
   Cytidine 5'-Monophosphate [extracellular] + H+ [extracellular] + Orthophosphate [extracellular] + 0.00221415 prot_D6RFA9 [cytoplasm] => Cytidine-5'-DIphosphate [extracellular] + H2O [extracellular]
   Genes: Entpd1
   KEGG R00514; MetaNetX MNXR96559

70. CDP diphosphohydrolase Pyrimidine metabolism EC:3.6.1.5 (r0139_EXP_2), EC 3.6.1.6
   Cytidine-5'-DIphosphate [extracellular] + H2O [extracellular] + 0.0190517 prot_Q8BFW6 [cytoplasm] => Cytidine 5'-Monophosphate [extracellular] + H+ [extracellular] + Orthophosphate [extracellular]
   Genes: Entpd3
   KEGG R00514; MetaNetX MNXR96559

71. CDP diphosphohydrolase Pyrimidine metabolism EC:3.6.1.5 (reversible) (r0139_REV_EXP_2), EC 3.6.1.6
   Cytidine 5'-Monophosphate [extracellular] + H+ [extracellular] + Orthophosphate [extracellular] + 0.0190517 prot_Q8BFW6 [cytoplasm] => Cytidine-5'-DIphosphate [extracellular] + H2O [extracellular]
   Genes: Entpd3
   KEGG R00514; MetaNetX MNXR96559

72. CDP diphosphohydrolase Pyrimidine metabolism EC:3.6.1.5 (r0139_EXP_3), EC 3.6.1.6
   Cytidine-5'-DIphosphate [extracellular] + H2O [extracellular] + 3.03613 prot_A0A0A6YY80 [cytoplasm] => Cytidine 5'-Monophosphate [extracellular] + H+ [extracellular] + Orthophosphate [extracellular]
   Genes: Entpd8
   KEGG R00514; MetaNetX MNXR96559

73. CDP diphosphohydrolase Pyrimidine metabolism EC:3.6.1.5 (reversible) (r0139_REV_EXP_3), EC 3.6.1.6
   Cytidine 5'-Monophosphate [extracellular] + H+ [extracellular] + Orthophosphate [extracellular] + 2.78788 prot_A0A0A6YY80 [cytoplasm] => Cytidine-5'-DIphosphate [extracellular] + H2O [extracellular]
   Genes: Entpd8
   KEGG R00514; MetaNetX MNXR96559

74. CTP diphosphohydrolase Pyrimidine metabolism EC:3.6.1.5 (reversible) (r0149_REV_EXP_1), EC 3.6.1.15
   Cytidine-5'-DIphosphate [extracellular] + H+ [extracellular] + Orthophosphate [extracellular] + 0.00221415 prot_D6RFA9 [cytoplasm] => Cytidine-5'-Triphosphate [extracellular] + H2O [extracellular]
   Genes: Entpd1
   Rhea 29387, 29388; KEGG R00569; MetaNetX MNXR102045

75. CTP diphosphohydrolase Pyrimidine metabolism EC:3.6.1.5 (r0149_EXP_1), EC 3.6.1.15
   Cytidine-5'-Triphosphate [extracellular] + H2O [extracellular] + 0.00221415 prot_D6RFA9 [cytoplasm] => Cytidine-5'-DIphosphate [extracellular] + H+ [extracellular] + Orthophosphate [extracellular]
   Genes: Entpd1
   Rhea 29387, 29388; KEGG R00569; MetaNetX MNXR102045

76. CTP diphosphohydrolase Pyrimidine metabolism EC:3.6.1.5 (reversible) (r0149_REV_EXP_2), EC 3.6.1.15
   Cytidine-5'-DIphosphate [extracellular] + H+ [extracellular] + Orthophosphate [extracellular] + 0.0190517 prot_Q8BFW6 [cytoplasm] => Cytidine-5'-Triphosphate [extracellular] + H2O [extracellular]
   Genes: Entpd3
   Rhea 29387, 29388; KEGG R00569; MetaNetX MNXR102045

77. CTP diphosphohydrolase Pyrimidine metabolism EC:3.6.1.5 (r0149_EXP_2), EC 3.6.1.15
   Cytidine-5'-Triphosphate [extracellular] + H2O [extracellular] + 0.0190517 prot_Q8BFW6 [cytoplasm] => Cytidine-5'-DIphosphate [extracellular] + H+ [extracellular] + Orthophosphate [extracellular]
   Genes: Entpd3
   Rhea 29387, 29388; KEGG R00569; MetaNetX MNXR102045

78. CTP diphosphohydrolase Pyrimidine metabolism EC:3.6.1.5 (reversible) (r0149_REV_EXP_3), EC 3.6.1.15
   Cytidine-5'-DIphosphate [extracellular] + H+ [extracellular] + Orthophosphate [extracellular] + 3.03613 prot_A0A0A6YY80 [cytoplasm] => Cytidine-5'-Triphosphate [extracellular] + H2O [extracellular]
   Genes: Entpd8
   Rhea 29387, 29388; KEGG R00569; MetaNetX MNXR102045

79. CTP diphosphohydrolase Pyrimidine metabolism EC:3.6.1.5 (r0149_EXP_3), EC 3.6.1.15
   Cytidine-5'-Triphosphate [extracellular] + H2O [extracellular] + 2.99724 prot_A0A0A6YY80 [cytoplasm] => Cytidine-5'-DIphosphate [extracellular] + H+ [extracellular] + Orthophosphate [extracellular]
   Genes: Entpd8
   Rhea 29387, 29388; KEGG R00569; MetaNetX MNXR102045

80. 2-Deoxyguanosine 5-triphosphate pyrophosphohydrolase Purine metabolism EC:3.6.1.19 (r0410), EC 3.6.1.-, 3.6.1.9
   Deoxyguanosine-5'-Triphosphate [extracellular] + H2O [extracellular] + 0.0135468 prot_Q60I30 [cytoplasm] => Dgmp [extracellular] + H+ [extracellular] + Diphosphate [extracellular]
   Genes: Itpa
   Rhea 28362, 28363; KEGG R01855; MetaNetX MNXR102049

81. 2-Deoxyguanosine 5-triphosphate pyrophosphohydrolase Purine metabolism EC:3.6.1.19 (reversible) (r0410_REV), EC 3.6.1.-, 3.6.1.9
   Dgmp [extracellular] + H+ [extracellular] + Diphosphate [extracellular] + 0.0769937 prot_Q60I30 [cytoplasm] => Deoxyguanosine-5'-Triphosphate [extracellular] + H2O [extracellular]
   Genes: Itpa
   Rhea 28362, 28363; KEGG R01855; MetaNetX MNXR102049

82. DTDP diphosphohydrolase Pyrimidine metabolism EC:3.6.1.5 (r0494_EXP_1)
   Deoxythymidine-5'-Diphosphate [extracellular] + H2O [extracellular] + 0.00221415 prot_D6RFA9 [cytoplasm] => Deoxythymidine-5'-Phosphate [extracellular] + H+ [extracellular] + Orthophosphate [extracellular]
   Genes: Entpd1
   KEGG R02092; MetaNetX MNXR97807

83. DTDP diphosphohydrolase Pyrimidine metabolism EC:3.6.1.5 (reversible) (r0494_REV_EXP_1)
   Deoxythymidine-5'-Phosphate [extracellular] + H+ [extracellular] + Orthophosphate [extracellular] + 0.00221415 prot_D6RFA9 [cytoplasm] => Deoxythymidine-5'-Diphosphate [extracellular] + H2O [extracellular]
   Genes: Entpd1
   KEGG R02092; MetaNetX MNXR97807

84. DTDP diphosphohydrolase Pyrimidine metabolism EC:3.6.1.5 (r0494_EXP_2)
   Deoxythymidine-5'-Diphosphate [extracellular] + H2O [extracellular] + 0.0190517 prot_Q8BFW6 [cytoplasm] => Deoxythymidine-5'-Phosphate [extracellular] + H+ [extracellular] + Orthophosphate [extracellular]
   Genes: Entpd3
   KEGG R02092; MetaNetX MNXR97807

85. DTDP diphosphohydrolase Pyrimidine metabolism EC:3.6.1.5 (reversible) (r0494_REV_EXP_2)
   Deoxythymidine-5'-Phosphate [extracellular] + H+ [extracellular] + Orthophosphate [extracellular] + 0.0190517 prot_Q8BFW6 [cytoplasm] => Deoxythymidine-5'-Diphosphate [extracellular] + H2O [extracellular]
   Genes: Entpd3
   KEGG R02092; MetaNetX MNXR97807

86. DTDP diphosphohydrolase Pyrimidine metabolism EC:3.6.1.5 (r0494_EXP_3)
   Deoxythymidine-5'-Diphosphate [extracellular] + H2O [extracellular] + 0.00356428 prot_A0A0A6YY80 [cytoplasm] => Deoxythymidine-5'-Phosphate [extracellular] + H+ [extracellular] + Orthophosphate [extracellular]
   Genes: Entpd8
   KEGG R02092; MetaNetX MNXR97807

87. DTDP diphosphohydrolase Pyrimidine metabolism EC:3.6.1.5 (reversible) (r0494_REV_EXP_3)
   Deoxythymidine-5'-Phosphate [extracellular] + H+ [extracellular] + Orthophosphate [extracellular] + 0.00356428 prot_A0A0A6YY80 [cytoplasm] => Deoxythymidine-5'-Diphosphate [extracellular] + H2O [extracellular]
   Genes: Entpd8
   KEGG R02092; MetaNetX MNXR97807

88. DTTP nucleotidohydrolase Pyrimidine metabolism EC:3.6.1.39 (reversible) (r0497_REV_EXP_1), EC 3.6.1.5
   Deoxythymidine-5'-Diphosphate [extracellular] + H+ [extracellular] + Orthophosphate [extracellular] + 0.00221415 prot_D6RFA9 [cytoplasm] => Deoxythymidine-5'-Triphosphate [extracellular] + H2O [extracellular]
   Genes: Entpd1
   Rhea 19013, 19014; KEGG R02095; MetaNetX MNXR102048

89. DTTP nucleotidohydrolase Pyrimidine metabolism EC:3.6.1.39 (r0497_EXP_1), EC 3.6.1.5
   Deoxythymidine-5'-Triphosphate [extracellular] + H2O [extracellular] + 0.00221415 prot_D6RFA9 [cytoplasm] => Deoxythymidine-5'-Diphosphate [extracellular] + H+ [extracellular] + Orthophosphate [extracellular]
   Genes: Entpd1
   Rhea 19013, 19014; KEGG R02095; MetaNetX MNXR102048

90. DTTP nucleotidohydrolase Pyrimidine metabolism EC:3.6.1.39 (reversible) (r0497_REV_EXP_2), EC 3.6.1.5
   Deoxythymidine-5'-Diphosphate [extracellular] + H+ [extracellular] + Orthophosphate [extracellular] + 0.0190517 prot_Q8BFW6 [cytoplasm] => Deoxythymidine-5'-Triphosphate [extracellular] + H2O [extracellular]
   Genes: Entpd3
   Rhea 19013, 19014; KEGG R02095; MetaNetX MNXR102048

91. DTTP nucleotidohydrolase Pyrimidine metabolism EC:3.6.1.39 (r0497_EXP_2), EC 3.6.1.5
   Deoxythymidine-5'-Triphosphate [extracellular] + H2O [extracellular] + 0.0190517 prot_Q8BFW6 [cytoplasm] => Deoxythymidine-5'-Diphosphate [extracellular] + H+ [extracellular] + Orthophosphate [extracellular]
   Genes: Entpd3
   Rhea 19013, 19014; KEGG R02095; MetaNetX MNXR102048

92. DTTP nucleotidohydrolase Pyrimidine metabolism EC:3.6.1.39 (reversible) (r0497_REV_EXP_3), EC 3.6.1.5
   Deoxythymidine-5'-Diphosphate [extracellular] + H+ [extracellular] + Orthophosphate [extracellular] + 0.00356428 prot_A0A0A6YY80 [cytoplasm] => Deoxythymidine-5'-Triphosphate [extracellular] + H2O [extracellular]
   Genes: Entpd8
   Rhea 19013, 19014; KEGG R02095; MetaNetX MNXR102048

93. DTTP nucleotidohydrolase Pyrimidine metabolism EC:3.6.1.39 (r0497_EXP_3), EC 3.6.1.5
   Deoxythymidine-5'-Triphosphate [extracellular] + H2O [extracellular] + 3.77497 prot_A0A0A6YY80 [cytoplasm] => Deoxythymidine-5'-Diphosphate [extracellular] + H+ [extracellular] + Orthophosphate [extracellular]
   Genes: Entpd8
   Rhea 19013, 19014; KEGG R02095; MetaNetX MNXR102048

Genes: Dck, Upb1, Cda, Aicda, Agxt2, Dctd, Dpys, Dpysl3, Dpysl2, Dpyd, Nt5c, Nt5c3, Acp2, Acp3, Acp6, Acp5, Nt5c1b, Guca1a, Nt5c1a, Nt5e, Nt5c2, Upp1, Upp2, Tymp, Entpd1, Entpd3, Entpd8, Itpa, Abat